One subsystem of AGORA2 Lactobacillus johnsonii pf01, a genome-scale metabolic model of Lactobacillus johnsonii pf01, version 2.01: 7 reactions and 3 genes.
Reactions are grouped by the subsystem they have in other AGORA2 strains.

reaction | equation | compartment | EC | gene rule | PMID
1-deoxy-D-xylulose 5-phosphate synthase | Glyceraldehyde 3-phosphate + H+ + Pyruvate => CO2 + 1-deoxy-D-xylulose 5-phosphate | cytoplasm | 4.1.3.37 | - | -
geranylgeranyltranstransferase | 2-trans,6-trans,10-trans-geranylgeranyl diphosphate(3-) + Isopentenyl diphosphate => all-trans-Pentaprenyl diphosphate + Diphosphate | cytoplasm | 2.5.1.81 | PF01_RS00230 | -
trans-pentaprenyltranstransferase | Isopentenyl diphosphate + all-trans-Pentaprenyl diphosphate => all-trans-Hexaprenyl diphosphate + Diphosphate | cytoplasm | 2.5.1.90 | PF01_RS00230 | -
trans-hexaprenyltranstransferase | all-trans-Hexaprenyl diphosphate + Isopentenyl diphosphate => all-trans-Heptaprenyl diphosphate + Diphosphate | cytoplasm | 2.5.1.30 | unknown gene and PF01_RS00230 | -
all-trans-Heptaprenyltransferase | all-trans-Heptaprenyl diphosphate + Isopentenyl diphosphate => all-trans-Octaprenyl diphosphate + Diphosphate | cytoplasm | 2.5.1.90 | - | -
dimethylallyl-diphosphate:leachianone-G 2-dimethylallyltransferase | Dimethylallyl diphosphate + Leachianone G <=> Diphosphate + Sophoraflavanone G | cytoplasm | - | PF01_RS05230 | -
S-prenyl-L-cysteine:oxygen oxidoreductase | H2O + O2 + Prenyl-L-cysteine => L-cysteine + Hydrogen peroxide + Prenal | cytoplasm | - | WP_004897188.1 | -

Genes: PF01_RS00230, PF01_RS05230, WP_004897188.1

Subsystem: Terpenoid backbone biosynthesis